# De Novo Triacylglycerol Biosynthesis TG(i-20:0/i-13:0/i-24:0) (SMP0040416, PW041320)

Organism: Homo sapiens
Category: Metabolic

## Reactions and transport
1. NADH + Dihydroxyacetone phosphate + Hydrogen Ion => NAD + Glycerol 3-phosphate; catalyst: Glycerol-3-phosphate dehydrogenase [NAD(+)], cytoplasmic (GPD1)
2. Isoeicosanoyl-CoA + Glycerol 3-phosphate => Coenzyme A + LPA(i-20:0/0:0); catalyst: Glycerol-3-phosphate acyltransferase 1, mitochondrial (GPAM)
3. LPA(i-20:0/0:0) + Isotridecanoyl-CoA => Coenzyme A + PA(i-20:0/i-13:0); catalyst: 1-acyl-sn-glycerol-3-phosphate acyltransferase alpha (AGPAT1)
4. PA(i-20:0/i-13:0) + Water => DG(i-20:0/i-13:0/0:0) + Phosphate; catalyst: Phosphatidate phosphatase LPIN1 (LPIN1)
5. Isotetracosanoyl-CoA + DG(i-20:0/i-13:0/0:0) => Coenzyme A + TG(i-20:0/i-13:0/i-24:0); catalyst: Diacylglycerol O-acyltransferase 1 (DGAT1)

## Linked pathways
Glycolysis via Dihydroxyacetone phosphate

## Proteins
Glycerol-3-phosphate acyltransferase 1, mitochondrial (GPAM, Q9HCL2); Glycerol-3-phosphate dehydrogenase [NAD(+)], cytoplasmic (GPD1, P21695); 1-acyl-sn-glycerol-3-phosphate acyltransferase alpha (AGPAT1, Q99943); Diacylglycerol O-acyltransferase 1 (DGAT1, O75907); Phosphatidate phosphatase LPIN1 (LPIN1, Q14693)

## Metabolites
Coenzyme A; DG(i-20:0/i-13:0/0:0); Dihydroxyacetone phosphate; Glycerol 3-phosphate; Hydrogen Ion; Isoeicosanoyl-CoA; Isotetracosanoyl-CoA; Isotridecanoyl-CoA; LPA(i-20:0/0:0); NAD; NADH; PA(i-20:0/i-13:0); Phosphate; TG(i-20:0/i-13:0/i-24:0); Water

## Description
A triglyceride (TG, triacylglycerol, TAG, or triacylglyceride) is an ester derived from glycerol and three fatty acids. Triglycerides are the main constituents of body fat in humans and other animals, as well as vegetable fat. They are also present in the blood to enable the bidirectional transference of adipose fat and blood glucose from the liver, and are a major component of human skin oils. (Wikipedia) De novo biosynthesis of triglycerides is also known as the phosphatidic acid pathway, and it is mainly associated with the liver and adipose tissue. All membrane-localized enzymes are coloured dark green in the image. First, dihydroxyacetone phosphate (or glycerone phosphate) from glycolysis is used by the cytosolic enzyme glycerol-3-phosphate dehydrogenase [NAD(+)] to synthesize sn-glycerol 3-phosphate. Second, the mitochondrial outer membrane enzyme glycerol-3-phosphate acyltransferase esterifies an acyl-group to the sn-1 position of sn-glycerol 3-phosphate to form 1-acyl-sn-glycerol 3-phosphate (lysophosphatidic acid or LPA). The next three steps are localized to the endoplasmic reticulum membrane. The enzyme 1-acyl-sn-glycerol-3-phosphate acyltransferase converts LPA into phosphatidic acid (1,2-diacyl-sn-glycerol 3-phosphate) by esterifying an acyl-group to the sn-2 position of the glycerol backbone. Next, magnesium-dependent phosphatidate phosphatase catalyzes the conversion of phosphatidic acid into diacylglycerol. Last, the enzyme diacylglycerol O-acyltransferase synthesizes triacylglycerol from diacylglycerol and a fatty acyl-CoA.

## References
PMID 18238778, PMID 21873652, PMID 16214399, PMID 8944226, PMID 24549054, PMID 7772607, PMID 14702039, PMID 17974005